# Cardiolipin Biosynthesis CL(18:2(9Z,12Z)/16:1(9Z)/18:0/22:6(4Z,7Z,10Z,13Z,16Z,19Z)) (SMP0217072)

Organism: Homo sapiens
Category: Metabolite Pathway / Metabolic

## Description
Cardiolipin (CL) is an important component of the inner mitochondrial membrane where it constitutes about 20% of the total lipid composition. It is essential for the optimal function of numerous enzymes that are involved in mitochondrial energy metabolism (Wikipedia). Cardiolipin biosynthesis occurs mainly in the mitochondria, but there also exists an alternative synthesis route for CDP-diacylglycerol that takes place in the endoplasmic reticulum. This second route may supplement this pathway. All membrane-localized enzymes are coloured dark green in the image. First, dihydroxyacetone phosphate (or glycerone phosphate) from glycolysis is used by the cytosolic enzyme glycerol-3-phosphate dehydrogenase [NAD(+)] to synthesize sn-glycerol 3-phosphate. Second, the mitochondrial outer membrane enzyme glycerol-3-phosphate acyltransferase esterifies an acyl-group to the sn-1 position of sn-glycerol 3-phosphate to form 1-acyl-sn-glycerol 3-phosphate (lysophosphatidic acid or LPA). Third, the enzyme 1-acyl-sn-glycerol-3-phosphate acyltransferase converts LPA into phosphatidic acid (PA or 1,2-diacyl-sn-glycerol 3-phosphate) by esterifying an acyl-group to the sn-2 position of the glycerol backbone. PA is then transferred to the inner mitochondrial membrane to continue cardiolipin synthesis. Fourth, magnesium-dependent phosphatidate cytidylyltransferase catalyzes the conversion of PA into CDP-diacylglycerol. Fifth, CDP-diacylglycerol--glycerol-3-phosphate 3-phosphatidyltransferase synthesizes phosphatidylglycerophosphate (PGP). Sixth, phosphatidylglycerophosphatase and protein-tyrosine phosphatase dephosphorylates PGP to form phosphatidylglycerol (PG). Last, cardiolipin synthase catalyzes the synthesis of cardiolipin by transferring a phosphatidyl group from a second CDP-diacylglycerol to PG. It requires a divalent metal cation cofactor.

## References
PMID 16678169, PMID 21173190, PMID 22409430, PMID 18238778, PMID 16460752, PMID 24549054, PMID 7772607, PMID 14702039, PMID 17974005